Mycolic Acid Biosynthesis in Mycobacterium tuberculosis H37Rv
Subsystem of ecMycoModel_max (Blanka-Izso/GECKO), a genome-scale metabolic model of Mycobacterium tuberculosis H37Rv. It holds 33 reactions and 11 genes.
The model file names no subsystems; reactions are grouped by the subsystem or pathway that their identifiers have in BiGG, VMH, KEGG or MetaCyc, so a group may be only a fragment of its pathway.

1. MYCSacp50 (MYCSacp50_EXP_1)
   33 H+ + Hexacosanoate n C260 + 12 Malonyl-[acyl-carrier protein] + 24 NADPH -> 11 Acyl carrier protein + 12 CO2 + 13 H2O + Alpha meroacid ACP + 24 NADP+  (cytosol)
   Genes: fabG1 [Rv1483] and kasA [Rv2245] and kasB [Rv2246]

2. MYC1CYC1
   S-Adenosyl-L-methionine + Alpha meroacid ACP -> S-Adenosyl-L-homocysteine + H+ + Cyclopropanated alpha meroacid ACP (1 cyclopropane ring)  (cytosol)
   Genes: pcaA [Rv0470c]

3. MYC2CYC1
   S-Adenosyl-L-methionine + Cyclopropanated alpha meroacid ACP (1 cyclopropane ring) -> S-Adenosyl-L-homocysteine + H+ + Cyclopropanated alpha meroacid ACP (2 cyclopropane rings)  (cytosol)
   Genes: mmaA2 [Rv0644c]

4. Fatty Acid Ligase AMP (mycolic acid) (FAMPL1)
   AMP + H+ + Cyclopropanated alpha meroacid ACP (2 cyclopropane rings) -> Acyl carrier protein + Cyclopropanated alpha meroacid AMP (2 cyclopropane rings)  (cytosol)
   Genes: fadD32 [Rv3801c]

5. Mycolic Acid Condensation (MYCON1)
   Carboxy hexacosanoyl-CoA + 2 H2O + Cyclopropanated alpha meroacid AMP (2 cyclopropane rings) -> AMP + CO2 + CoA + 2 H+ + Mycolate (2 cyclopropanated rings)  (cytosol)
   Genes: pks13 [Rv3800c]

6. MYCSacp50 (MYCSacp50_EXP_2)
   33 H+ + Hexacosanoate n C260 + 12 Malonyl-[acyl-carrier protein] + 24 NADPH -> 11 Acyl carrier protein + 12 CO2 + 13 H2O + Alpha meroacid ACP + 24 NADP+  (cytosol)
   Genes: fcoT [Rv0098] and kasA [Rv2245] and kasB [Rv2246]

7. MYCSacp56 (MYCSacp56_EXP_1)
   42 H+ + Hexacosanoate n C260 + 15 Malonyl-[acyl-carrier protein] + 30 NADPH -> 14 Acyl carrier protein + 15 CO2 + 16 H2O + Methoxy meroacid ACP + 30 NADP+  (cytosol)
   Genes: fabG1 [Rv1483] and kasA [Rv2245] and kasB [Rv2246]

8. MYC1CYC2
   S-Adenosyl-L-methionine + Methoxy meroacid ACP -> S-Adenosyl-L-homocysteine + H+ + Cyclopropanated methoxy-meroacid ACP (1 cyclopropane ring)  (cytosol)
   Genes: pcaA [Rv0470c]

9. MYC2CYC2
   S-Adenosyl-L-methionine + Cyclopropanated methoxy-meroacid ACP (1 cyclopropane ring) -> S-Adenosyl-L-homocysteine + H+ + Cyclopropanated methoxy-meroacid ACP (2 cyclopropane rings)  (cytosol)
   Genes: mmaA2 [Rv0644c]

10. FAMPL2
   AMP + H+ + Cyclopropanated methoxy-meroacid ACP (2 cyclopropane rings) -> Acyl carrier protein + Cyclopropanated methoxy-meroacid AMP (2 cyclopropane rings)  (cytosol)
   Genes: fadD32 [Rv3801c]

11. MYCON2
   Carboxy hexacosanoyl-CoA + 2 H2O + Cyclopropanated methoxy-meroacid AMP (2 cyclopropane rings) -> AMP + CO2 + CoA + 2 H+ + Methoxy mycolate (2 cyclopropanated rings)  (cytosol)
   Genes: pks13 [Rv3800c]

12. MYC1M1 (MYC1M1_EXP_1)
   S-Adenosyl-L-methionine + H2O + Methoxy meroacid ACP -> S-Adenosyl-L-homocysteine + H+ + Methyl hydroxy methoxy meroacid ACP  (cytosol)
   Genes: mmaA2 [Rv0644c]

13. MYC1CYC4 (MYC1CYC4_EXP_1)
   S-Adenosyl-L-methionine + Methyl hydroxy methoxy meroacid ACP -> S-Adenosyl-L-homocysteine + H+ + Cyclopropanated methyl hydroxy methoxy meroacid ACP (1 cyclopropane ring)  (cytosol)
   Genes: cmaA2 [Rv0503c]

14. FAMPL4
   AMP + H+ + Cyclopropanated methyl hydroxy methoxy meroacid ACP (1 cyclopropane ring) -> Acyl carrier protein + Cyclopropanated methyl hydroxy methoxy meroacid AMP (1 cyclopropane ring)  (cytosol)
   Genes: fadD32 [Rv3801c]

15. MYCON4
   Carboxy hexacosanoyl-CoA + 2 H2O + Cyclopropanated methyl hydroxy methoxy meroacid AMP (1 cyclopropane ring) -> AMP + CO2 + CoA + 2 H+ + Methoxy mycolate (1 cyclopropanated ring)  (cytosol)
   Genes: pks13 [Rv3800c]

16. MYC1CYC4 (MYC1CYC4_EXP_2)
   S-Adenosyl-L-methionine + Methyl hydroxy methoxy meroacid ACP -> S-Adenosyl-L-homocysteine + H+ + Cyclopropanated methyl hydroxy methoxy meroacid ACP (1 cyclopropane ring)  (cytosol)
   Genes: mmaA2 [Rv0644c]

17. MYC1M1 (MYC1M1_EXP_2)
   S-Adenosyl-L-methionine + H2O + Methoxy meroacid ACP -> S-Adenosyl-L-homocysteine + H+ + Methyl hydroxy methoxy meroacid ACP  (cytosol)
   Genes: mmaA4 [Rv0642c]

18. MYC1M1 (MYC1M1_EXP_3)
   S-Adenosyl-L-methionine + H2O + Methoxy meroacid ACP -> S-Adenosyl-L-homocysteine + H+ + Methyl hydroxy methoxy meroacid ACP  (cytosol)
   Genes: mmaA1 [Rv0645c]

19. MYC1M1 (MYC1M1_EXP_4)
   S-Adenosyl-L-methionine + H2O + Methoxy meroacid ACP -> S-Adenosyl-L-homocysteine + H+ + Methyl hydroxy methoxy meroacid ACP  (cytosol)
   Genes: cmaA2 [Rv0503c]

20. MYCSacp56 (MYCSacp56_EXP_2)
   42 H+ + Hexacosanoate n C260 + 15 Malonyl-[acyl-carrier protein] + 30 NADPH -> 14 Acyl carrier protein + 15 CO2 + 16 H2O + Methoxy meroacid ACP + 30 NADP+  (cytosol)
   Genes: fcoT [Rv0098] and kasA [Rv2245] and kasB [Rv2246]

21. MYCSacp58 (MYCSacp58_EXP_1)
   47 H+ + Hexacosanoate n C260 + 16 Malonyl-[acyl-carrier protein] + 30 NADPH -> 15 Acyl carrier protein + 16 CO2 + 17 H2O + Keto meroacid ACP + 30 NADP+  (cytosol)
   Genes: fabG1 [Rv1483] and kasA [Rv2245] and kasB [Rv2246]

22. MYC1CYC3
   S-Adenosyl-L-methionine + Keto meroacid ACP -> S-Adenosyl-L-homocysteine + H+ + Cyclopropanated keto-meroacid ACP (1 cyclopropane ring)  (cytosol)
   Genes: pcaA [Rv0470c]

23. MYC2CYC3
   S-Adenosyl-L-methionine + Cyclopropanated keto-meroacid ACP (1 cyclopropane ring) -> S-Adenosyl-L-homocysteine + H+ + Cyclopropanated keto-meroacid ACP (2 cyclopropane rings)  (cytosol)
   Genes: mmaA2 [Rv0644c]

24. FAMPL3
   AMP + H+ + Cyclopropanated keto-meroacid ACP (2 cyclopropane rings) -> Acyl carrier protein + Cyclopropanated keto-meroacid AMP (2 cyclopropane rings)  (cytosol)
   Genes: fadD32 [Rv3801c]

25. MYCON3
   Carboxy hexacosanoyl-CoA + 2 H2O + Cyclopropanated keto-meroacid AMP (2 cyclopropane rings) -> AMP + CO2 + CoA + 2 H+ + Keto mycolate (2 cyclopropanated rings)  (cytosol)
   Genes: pks13 [Rv3800c]

26. MYC1M2 (MYC1M2_EXP_1)
   S-Adenosyl-L-methionine + H2O + Keto meroacid ACP -> S-Adenosyl-L-homocysteine + H+ + Methyl hydroxy keto meroacid ACP (1 cyclopropane ring)  (cytosol)
   Genes: mmaA2 [Rv0644c]

27. Mycolic Acid Cyclopropanation (MYC1CYC5)
   S-Adenosyl-L-methionine + Methyl hydroxy keto meroacid ACP (1 cyclopropane ring) -> S-Adenosyl-L-homocysteine + H+ + Cyclopropanated methyl hydroxy keto meroacid ACP (1 cyclopropane ring)  (cytosol)
   Genes: mmaA2 [Rv0644c]

28. Fatty Acid Ligase AMP (mycolic acid) (FAMPL5)
   AMP + H+ + Cyclopropanated methyl hydroxy keto meroacid ACP (1 cyclopropane ring) -> Acyl carrier protein + Cyclopropanated methyl hydroxy keto meroacid AMP (1 cyclopropane ring)  (cytosol)
   Genes: fadD32 [Rv3801c]

29. Mycolic Acid Condensation (MYCON5)
   Carboxy hexacosanoyl-CoA + 2 H2O + Cyclopropanated methyl hydroxy keto meroacid AMP (1 cyclopropane ring) -> AMP + CO2 + CoA + 2 H+ + Keto mycolate (1 cyclopropanated rings)  (cytosol)
   Genes: pks13 [Rv3800c]

30. MYC1M2 (MYC1M2_EXP_2)
   S-Adenosyl-L-methionine + H2O + Keto meroacid ACP -> S-Adenosyl-L-homocysteine + H+ + Methyl hydroxy keto meroacid ACP (1 cyclopropane ring)  (cytosol)
   Genes: mmaA4 [Rv0642c]

31. MYC1M2 (MYC1M2_EXP_3)
   S-Adenosyl-L-methionine + H2O + Keto meroacid ACP -> S-Adenosyl-L-homocysteine + H+ + Methyl hydroxy keto meroacid ACP (1 cyclopropane ring)  (cytosol)
   Genes: cmaA2 [Rv0503c]

32. MYC1M2 (MYC1M2_EXP_4)
   S-Adenosyl-L-methionine + H2O + Keto meroacid ACP -> S-Adenosyl-L-homocysteine + H+ + Methyl hydroxy keto meroacid ACP (1 cyclopropane ring)  (cytosol)
   Genes: mmaA1 [Rv0645c]

33. MYCSacp58 (MYCSacp58_EXP_2)
   47 H+ + Hexacosanoate n C260 + 16 Malonyl-[acyl-carrier protein] + 30 NADPH -> 15 Acyl carrier protein + 16 CO2 + 17 H2O + Keto meroacid ACP + 30 NADP+  (cytosol)
   Genes: fcoT [Rv0098] and kasA [Rv2245] and kasB [Rv2246]

Genes: fadD32, pcaA, cmaA2, mmaA2, mmaA4, mmaA1, pks13, fabG1, kasA, kasB, fcoT